1496.2355.PATRIC.KEGGprot.bhi (csbl/cdifficile_diet_interactions): Purine metabolism
Organism: an organism or community that the file does not name
73 reactions and 83 genes.
The model file names no subsystems; reactions are grouped by the subsystem or pathway that their identifiers have in BiGG, VMH, KEGG or MetaCyc, so a group may be only a fragment of its pathway.
Identifiers like mla:Mlab_0185 are KEGG genes, often of other species, which seem to stand in for this genome's matching genes.

- H2O + ADPribose => AMP + 2 H+ + ribose-5-phosphate in the cytosol. Adp-Ribose Pyrophosphatase (EC 3.6.1.-, 3.6.1.13, 3.6.1.21), encoded by mla:Mlab_0185 or erwi:GN242_01520 or cdf:CD630_17650 or cdf:CD630_12200 or cac:CA_C1854.
- H2O + ATP => ADP + Phosphate + H+ in the cytosol. 3.6.4.9-RXN (EC 3.6.1.15, 3.6.1.3, 3.6.1.5), encoded by lacs:H4075_07010 or saf:SULAZ_1426 or play:DNR44_009970 or aaxa:NCTC10138_00241 or cdf:CD630_21150 or ssg:Selsp_1416 or cia:BEN51_12455 or dvl:Dvul_0060.
- dITP + H2O => dIMP + PPi + 2 H+ in the cytosol. 2'-Deoxyinosine-5'-triphosphate pyrophosphohydrolase (EC 3.6.1.-, 3.6.1.19), encoded by fat:DVK85_12320 or cst:CLOST_0588 or ntr:B0W44_04475.
- H2O + GTP => PPi + 2 H+ + GMP in the cytosol. GTP diphosphohydrolase (diphosphate-forming) (EC 3.6.1.19, 3.6.1.8), encoded by fat:DVK85_12320 or cst:CLOST_0588 or ntr:B0W44_04475.
- H2O + GMP <=> Guanosine + Phosphate in the cytosol. 5'-AMP nucleotidase (EC 3.1.3.5), encoded by caqu:CAQU_08040 or tco:Theco_1499 or cck:Ccar_23420 or cdf:CD630_25370.
- H2O + Guanosine <=> Guanine + beta-D-Ribofuranose in the cytosol. Guanosine ribohydrolase (EC 3.2.2.1), encoded by cdf:CD630_16820.
- Guanine + PRPP => PPi + H+ + GMP in the cytosol. Diphosphate 5-Phospho-Alpha-D-Ribosyltransferase (EC 2.4.2.22, 2.4.2.7, 2.4.2.8), encoded by esg:EsVE80_15250 or cdf:CD630_23300 or syf:Synpcc7942_2454 or cdf:CD630_32310 or cdf:CD630_26910 or cdf:CD630_27450.
- ATP + H+ + GMP <=> ADP + GDP in the cytosol. Guanylate Kinase (EC 2.7.4.8), encoded by cdf:CD630_25880.
- deoxyribose-1-phosphate + Guanine => Phosphate + Deoxyguanosine in the cytosol. Deoxyguanosine:orthophosphate ribosyltransferase (EC 2.4.2.1, 2.4.2.4), encoded by ols:Olsu_1422 or cdc:CD196_1084.
- Guanine + Ribose 1-phosphate => Phosphate + Guanosine in the cytosol. Purine Nucleoside Phosphorylase (EC 2.4.2.1, 2.4.2.15), encoded by ols:Olsu_1422 or cdc:CD196_1084 or cdf:CD630_16600.
- H2O + H+ + Guanine => NH3 + XAN in the cytosol. Guanine Deaminase (EC 3.5.4.3), encoded by cdf:CD630_16630.
- XAN + H2O + NAD <=> Urate + NADH + H+ in the cytosol. Xanthine Dehydrogenase (EC 1.1.1.204, 1.17.1.4), encoded by ssm:Spirs_2729 or rob:CK5_30690 or mta:Moth_1999 or sgp:SpiGrapes_1153 or azl:AZL_c04690.
- NADH + O2 + H+ + Urate => 5-Hydroxyisourate + H2O + NAD in the cytosol. Urate,Nadh:Oxygen Oxidoreductase (5-Hydroxyisourate Forming) (EC 1.14.13.113), encoded by kgy:EHF36_08190.
- HYXN + H2O + NAD <=> NADH + H+ + XAN in the cytosol. Hypoxanthine:Nad+ Oxidoreductase (EC 1.17.1.4), encoded by ssm:Spirs_2729 or rob:CK5_30690 or mta:Moth_1999 or sgp:SpiGrapes_1153 or azl:AZL_c04690.
- PRPP + XAN => PPi + H+ + XMP in the cytosol. Xmp:Pyrophosphate Phosphoribosyltransferase (EC 2.4.2.22, 2.4.2.8), encoded by esg:EsVE80_15250 or cdf:CD630_23300 or cdf:CD630_32310 or cdf:CD630_26910.
- NH3 + XMP + ATP => PPi + GMP + AMP + 3 H+ in the cytosol. Gmp Synthetase (EC 6.3.4.1, 6.3.5.2), encoded by cdf:CD630_01980.
- H2O + ATP + L-Glutamine + XMP => PPi + AMP + L-Glutamate + 3 H+ + GMP in the cytosol. GMP synthase (EC 6.3.5.2), encoded by cdf:CD630_01980.
- IMP + H2O + NAD <=> NADH + H+ + XMP in the cytosol. IMP dehydrogenase (EC 1.1.1.205), encoded by mfs:MFS40622_0148 or mru:mru_1208 or nir:NSED_00660 or cdf:CD630_23350 or mka:MK1600.
- H2O + XMP => Xanthosine + Phosphate in the cytosol. Xanthosine 5'-Phosphate Phosphohydrolase (EC 3.1.3.5), encoded by caqu:CAQU_08040 or tco:Theco_1499 or cck:Ccar_23420 or cdf:CD630_25370.
- H2O + Xanthosine <=> D-Ribose + XAN in the cytosol. RXN0-363 (EC 3.2.2.1, 3.2.2.8), encoded by cdf:CD630_16820.
- XAN + Ribose 1-phosphate => Phosphate + Xanthosine in the cytosol. Xanthosine:Orthophosphate Ribosyltransferase (EC 2.4.2.-, 2.4.2.1), encoded by ols:Olsu_1422 or cdc:CD196_1084 or cdf:CD630_16600.
- H2O + Inosine <=> HYXN + beta-D-Ribofuranose in the cytosol. Inosinase (EC 3.2.2.1, 3.2.2.2), encoded by cdf:CD630_16820.
- HYXN + Ribose 1-phosphate => Phosphate + Inosine in the cytosol. Inosine:Phosphate Alpha-D-Ribosyltransferase (EC 2.4.2.1, 2.4.2.15), encoded by ols:Olsu_1422 or cdc:CD196_1084 or cdf:CD630_16600.
- H2O + IMP <=> Inosine + Phosphate in the cytosol. 5'-AMP nucleotidase (EC 3.1.3.5, 3.1.3.99), encoded by caqu:CAQU_08040 or tco:Theco_1499 or cck:Ccar_23420 or cdf:CD630_25370.
- H2O + H+ + Adenosine <=> NH3 + Inosine in the cytosol. Adenosine Deaminase (EC 3.5.4.4), encoded by cdf:CD630_17470.
- HYXN + deoxyribose-1-phosphate => Deoxyinosine + Phosphate in the cytosol. Deoxyinosine:orthophosphate ribosyltransferase (EC 2.4.2.1, 2.4.2.4), encoded by ols:Olsu_1422 or cdc:CD196_1084.
- H2O + H+ + Deoxyadenosine <=> NH3 + Deoxyinosine in the cytosol. Deoxyadenosine Aminohydrolase (EC 3.5.4.4), encoded by cdf:CD630_17470.
- H2O + H+ + Adenine <=> NH3 + HYXN in the cytosol. Adenine aminohydrolase (EC 3.5.4.2), encoded by cdc:CD196_1740.
- PRPP + HYXN => PPi + H+ + IMP in the cytosol. Hypoxanthine Phosphoribosyltransferase (EC 2.4.2.8), encoded by cdf:CD630_32310 or cdf:CD630_26910.
- GTP + L-Aspartate + IMP => Adenylosuccinate + Phosphate + GDP + 2 H+ in the cytosol. ADENYLOSUCCINATE-SYNTHASE-RXN (EC 6.3.4.4), encoded by cdf:CD630_36550.
- Adenylosuccinate <=> AMP + Fumarate in the cytosol. 6-N-(1,2-dicarboxyethyl)AMP AMP-lyase (EC 4.3.2.2), encoded by cdf:CD630_13340.
- SAICAR <=> Fumarate + AICAR in the cytosol. 6-N-(1,2-Dicarboxyethyl)Amp Amp-Lyase (EC 4.3.2.2), encoded by cdf:CD630_13340.
- 10-Formyltetrahydrofolate + AICAR <=> FAICAR + Tetrahydrofolate in the cytosol. 10-Formyltetrahydrofolate:5'-phosphoribosyl-5-amino-4- (EC 2.1.2.3), encoded by cdf:CD630_02230 or cdf:CD630_08410 or lld:P620_08300.
- 10-Formyltetrahydrofolate + GAR <=> H+ + Tetrahydrofolate + N-Formyl-GAR in the cytosol. Phosphoribosylglycinamide Formyltransferase (EC 2.1.2.2), encoded by cdf:CD630_02220.
- N-Formyl-GAR + H2O + ATP + L-Glutamine => 5'-Phosphoribosylformylglycinamidine + ADP + Phosphate + L-Glutamate + H+ in the cytosol. Phosphoribosylformylglycinamidine Synthase (EC 6.3.5.3), encoded by hco:LOKO_01542 or cdf:CD630_02250.
- ATP + 5'-Phosphoribosylformylglycinamidine <=> AIR + ADP + Phosphate + H+ in the cytosol. Phosphoribosylformylglycinamidine Cyclo-Ligase (EC 6.3.3.1), encoded by clt:CM240_2724 or cdc:CD196_0231 or erm:EYR00_11420.
- FAICAR => H2O + IMP in the cytosol. IMP 1,2-hydrolase (decyclizing) (EC 2.1.2.3, 3.5.4.10), encoded by cdf:CD630_02230 or cdf:CD630_08410 or lld:P620_08300.
- H2O + Adenosine <=> Adenine + beta-D-Ribofuranose in the cytosol. N-Ribosyladenine Ribohydrolase (EC 3.2.2.1, 3.2.2.7), encoded by cdf:CD630_16820.
- Phosphate + Adenosine <=> Adenine + Ribose 1-phosphate in the cytosol. Purine Nucleoside Phosphorylase (EC 2.4.2.1), encoded by ols:Olsu_1422 or cdc:CD196_1084 or cdf:CD630_16600.
- Adenine + deoxyribose-1-phosphate => Phosphate + Deoxyadenosine in the cytosol. Deoxyadenosine:orthophosphate ribosyltransferase (EC 2.4.2.1), encoded by ols:Olsu_1422 or cdc:CD196_1084.
- ATP + Deoxyadenosine <=> ADP + H+ + dAMP in the cytosol. ATP:deoxyadenosine 5'-phosphotransferase (EC 2.7.1.76), no gene assigned.
- dAMP + H2O => Deoxyadenosine + Phosphate in the cytosol. 2'-Deoxyadenosine 5'-monophosphate phosphohydrolase (EC 3.1.3.5), encoded by caqu:CAQU_08040 or tco:Theco_1499 or cck:Ccar_23420 or cdf:CD630_25370.
- ATP + H+ + dAMP <=> ADP + dADP in the cytosol. Atp:Damp Phosphotransferase (EC 2.7.4.11, 2.7.4.3), encoded by cdc:CD196_0100.
- Phosphoenolpyruvate + H+ + dADP <=> Pyruvate + dATP in the cytosol. dATP:pyruvate 2-O-phosphotransferase (EC 2.7.1.40), encoded by cdf:CD630_33940.
- PRPP + Adenine => PPi + AMP + H+ in the cytosol. ADENPRIBOSYLTRAN-RXN (EC 2.4.2.7, 2.4.2.8), encoded by syf:Synpcc7942_2454 or cdf:CD630_32310 or cdf:CD630_26910 or cdf:CD630_27450.
- dGTP + H2O => dGMP + PPi + 2 H+ in the cytosol. 2'-Deoxyguanosine 5'-triphosphate diphosphohydrolase (EC 3.6.1.-, 3.6.1.19), encoded by fat:DVK85_12320 or cst:CLOST_0588 or ntr:B0W44_04475.
- H2O + dGMP => Deoxyguanosine + Phosphate in the cytosol. 2'-Deoxyguanosine 5'-monophosphate phosphohydrolase (EC 3.1.3.5), encoded by caqu:CAQU_08040 or tco:Theco_1499 or cck:Ccar_23420 or cdf:CD630_25370.
- ATP + H+ + dGMP <=> ADP + dGDP in the cytosol. Dgmp Phosphotransferase (EC 2.7.4.12, 2.7.4.8), encoded by cdf:CD630_25880.
- ITP + H2O => PPi + 2 H+ + IMP in the cytosol. Inosine 5'-triphosphate pyrophosphohydrolase (EC 3.6.1.-, 3.6.1.19, 3.6.1.8), encoded by fat:DVK85_12320 or cst:CLOST_0588 or ntr:B0W44_04475.
- ApppA + H2O => ADP + AMP + H+ in the cytosol. Bis(5'-Adenosyl)-Triphosphatase (EC 3.6.1.29), encoded by kdi:Krodi_0287.
- APS + ATP => Sulfate + AppppA + H+ in the cytosol. APS:ATP adenylyltransferase (EC 2.7.7.53), encoded by mets:DK389_12320.
- H2O + AppppA <=> ATP + AMP + H+ in the cytosol. P1,P4-Bis(5'-Adenosyl)-Tetraphosphate Adenylohydrolase (EC 3.6.1.17, 3.6.1.61), encoded by dpd:Deipe_3189 or tth:TT_C1859.
- ATP + ADP => Phosphate + H+ + AppppA in the cytosol. ADP:ATP adenylyltransferase (EC 2.7.7.53), encoded by mets:DK389_12320.
- ATP + GTP <=> Guanosine 5'-triphosphate,3'-diphosphate + AMP + 2 H+ in the cytosol. Gtp Diphosphokinase (EC 2.7.6.5), encoded by aqt:FN924_06445 or cdf:CD630_27440 or cdf:CD630_03450.
- H2O + Guanosine 5'-triphosphate,3'-diphosphate => Guanosine 3',5'-bis(diphosphate) + Phosphate + H+ in the cytosol. Guanosine-5'-Triphosphate,3'-Diphosphate Pyrophosphatase (EC 3.6.1.11, 3.6.1.40), encoded by cdf:CD630_34910 or tid:Thein_0147.
- H2O + Guanosine 3',5'-bis(diphosphate) => PPi + GDP in the cytosol. Guanosine-3',5'-bis(diphosphate) 3'-pyrophosphohydrolase (EC 3.1.7.2), encoded by cdf:CD630_27440.
- H2O + AMP => Adenosine + Phosphate in the cytosol. 5'-Nucleotidase (EC 3.1.3.5), encoded by caqu:CAQU_08040 or tco:Theco_1499 or cck:Ccar_23420 or cdf:CD630_25370.
- PPi + APS => ATP + Sulfate in the cytosol. Sulfate Adenylyltransferase (EC 2.7.7.4), encoded by ebi:EbC_35320 or siw:GH266_22410 or dvn:HQ394_03370 or azz:DEW08_13305 or cace:CACET_c13400 or age:AA314_06455.
- Allantoate + H2O + 2 H+ <=> Ureidoglycine + CO2 + NH3 in the cytosol. Allantoate deiminase (EC 3.5.3.9), encoded by cdc:CD196_1897.
- ATP + APS <=> 3-phosphoadenylylsulfate + ADP + H+ in the cytosol. Adenylylsulfate Kinase (EC 2.7.1.25), encoded by siw:GH266_22410 or dvn:HQ394_03370 or azz:DEW08_13305 or cace:CACET_c13400 or age:AA314_06455.
- 2',3'-Cyclic GMP + H2O <=> Gp + H+ in the cytosol. 2',3'-Cyclic GMP 3'-nucleotidohydrolase (EC 3.1.4.16), encoded by psor:RSJ16_04590 or cck:Ccar_23420 or psor:RSJ16_04585.
- H2O + Gp => Phosphate + Guanosine in the cytosol. 3'-nucleotidase (GMP) (EC 3.1.3.6), encoded by psor:RSJ16_04590 or cck:Ccar_23420 or psor:RSJ16_04585.
- 2',3'-Cyclic AMP + H2O <=> 3'-AMP + H+ in the cytosol. 2',3'-Cyclic AMP 3'-nucleotidohydrolase (EC 3.1.4.16), encoded by psor:RSJ16_04590 or cck:Ccar_23420 or psor:RSJ16_04585.
- H2O + 3'-AMP => Phosphate + Adenosine in the cytosol. 3'-Adenosine monophosphate phosphohydrolase (EC 3.1.3.6), encoded by psor:RSJ16_04590 or cck:Ccar_23420 or psor:RSJ16_04585.
- H2O + L-Glutamine + PRPP => PPi + L-Glutamate + H+ + 5-Phosphoribosylamine in the cytosol. Glutamine Ribosylpyrophosphate 5-Phosphate Amidotransferase (EC 2.4.2.14), encoded by cdf:CD630_02200.
- 5-Phosphoribosylamine + ATP + Glycine => GAR + ADP + Phosphate + H+ in the cytosol. Phosphoribosylglycinamide Synthetase (EC 6.3.4.13), encoded by cdf:CD630_02240.
- 5'-Phosphoribosyl-4-carboxy-5-aminoimidazole => 5-phosphoribosyl-5-carboxyaminoimidazole + H+ in the cytosol. 5-carboxyamino-1-(5-phospho-D-ribosyl)imidazole carboxymutase (EC 5.4.99.18), encoded by cdf:CD630_02180 or apr:Apre_1105.
- 5-Amino-4-imidazolecarboxyamide + PRPP => AICAR + PPi + H+ in the cytosol. 1-(5'-Phosphoribosyl)-5-Amino-4-Imidazolecarboxamide:Pyrophosphate Phosphoribosyltransferase (EC 2.4.2.7), encoded by syf:Synpcc7942_2454 or cdf:CD630_27450.
- ATP + L-Aspartate + 5'-Phosphoribosyl-4-carboxy-5-aminoimidazole => ADP + Phosphate + 2 H+ + SAICAR in the cytosol. Phosphoribosylaminoimidazole-Succinocarboxamide Synthetase (EC 6.3.2.6), encoded by cdf:CD630_04890 or cdf:CD630_02190.
- ATP + AMP + H+ <=> 2 ADP in the cytosol. Adenylokinase (EC 2.7.4.3), encoded by cdc:CD196_0100.
- XppppX + H2O => H+ + XMP + XTP in the cytosol. P1,P4-Bis(5'-nucleosyl)-tetraphosphate nucleotidohydrolase (EC 3.6.1.17), encoded by tth:TT_C1859.
- XTP + H2O => PPi + 2 H+ + XMP in the cytosol. XTP pyrophosphohydrolase (EC 3.6.1.-, 3.6.1.19, 3.6.1.66), encoded by fat:DVK85_12320 or cst:CLOST_0588 or ntr:B0W44_04475.
- GppppG + H2O => GTP + H+ + GMP in the cytosol. Bis(5'-Nucleosyl)-Tetraphosphatase (Asymmetrical) (EC 3.6.1.17), encoded by tth:TT_C1859.